One subsystem of Peptostreptococcus_0 (cgj-tang/MAMBO_MCMC_run), a genome-scale metabolic model of an organism or community that the file does not name: 12 reactions and 7 genes.
The model file names no subsystems; reactions are grouped by the subsystem or pathway that their identifiers have in BiGG, VMH, KEGG or MetaCyc, so a group may be only a fragment of its pathway.

1. isopentenyl-diphosphate:NAD(P)+ oxidoreductase, EC 1.17.1.2
   NADPH + H+ + 1-Hydroxy-2-methyl-2-butenyl 4-diphosphate => H2O + NADP + Isopentenyldiphosphate  (cytosol_0)
   Genes: kb|g.2613.peg.630

2. trans,trans-Farnesyl-diphosphate:isopentenyl-diphosphate, EC 2.5.1.29
   Isopentenyldiphosphate + Farnesyldiphosphate => PPi + Geranylgeranyl diphosphate  (cytosol_0)
   Genes: kb|g.2613.peg.721

3. Geranyl-diphosphate:isopentenyl-diphosphate geranyltrans-transferase, EC 2.5.1.10
   Isopentenyldiphosphate + Geranyldiphosphate => PPi + Farnesyldiphosphate  (cytosol_0)
   Genes: unknown gene and (kb|g.2613.peg.1576) and unknown genes

4. Undecaprenyl diphosphate synthase, EC 2.5.1.31
   8 Isopentenyldiphosphate + Farnesyldiphosphate => 8 PPi + Bactoprenyl diphosphate  (cytosol_0)
   Genes: unknown gene

5. Dimethylallyl-diphosphate:isopentenyl-diphosphate, EC 2.5.1.1
   Isopentenyldiphosphate + DMAPP => PPi + Geranyldiphosphate  (cytosol_0)
   Genes: unknown gene and (kb|g.2613.peg.1576) and unknown genes

6. dimethyallyl diphosphate:NADP+ oxidoreductase, EC 1.17.1.2
   NADPH + H+ + 1-Hydroxy-2-methyl-2-butenyl 4-diphosphate => H2O + NADP + DMAPP  (cytosol_0)
   Genes: kb|g.2613.peg.630

7. 1-Deoxy-D-xylulose-5-phosphate isomeroreductase, EC 1.1.1.267
   NADP + 2-C-methyl-D-erythritol4-phosphate <=> NADPH + H+ + 1-deoxy-D-xylulose5-phosphate  (cytosol_0)
   Genes: kb|g.2613.peg.765

8. 1-hydroxy-2-methyl-2-(E)-butenyl 4-diphosphate reductase (ipdp), EC 1.17.1.2
   NADH + H+ + 1-Hydroxy-2-methyl-2-butenyl 4-diphosphate => H2O + NAD + Isopentenyldiphosphate  (cytosol_0)
   Genes: kb|g.2613.peg.630

9. 1-hydroxy-2-methyl-2-(E)-butenyl 4-diphosphate reductase (dmpp), EC 1.17.1.2
   NADH + H+ + 1-Hydroxy-2-methyl-2-butenyl 4-diphosphate => H2O + NAD + DMAPP  (cytosol_0)
   Genes: kb|g.2613.peg.630

10. CTP: 2-C-Methyl-D-erythritol 4-phosphate cytidylyltransferase, EC 2.7.7.60
   CTP + 2-C-methyl-D-erythritol4-phosphate <=> PPi + 4--cytidine5-diphospho-2-C-methyl-D-erythritol  (cytosol_0)
   Genes: kb|g.2613.peg.367

11. ATP: 4-(Cytidine 5'-diphospho)-2-C-methyl-D-erythritol, EC 2.7.1.148
   ATP + 4--cytidine5-diphospho-2-C-methyl-D-erythritol <=> ADP + 2-phospho-4--cytidine5-diphospho-2-C-methyl-D-erythritol  (cytosol_0)
   Genes: kb|g.2613.peg.1756

12. 2-Phospho-4-(cytidine 5'-diphospho)-2-C-methyl-D-erythritol, EC 4.6.1.12
   2-phospho-4--cytidine5-diphospho-2-C-methyl-D-erythritol <=> CMP + 2-C-methyl-D-erythritol2-4-cyclodiphosphate  (cytosol_0)
   Genes: kb|g.2613.peg.359

Subsystem: Terpenoid backbone biosynthesis